Metabolic pathways - Sphingobacterium sp. ML3W (part 2 of 6)
KEGG pathway sht01100
Organism: Sphingobacterium sp. ML3W (Prokaryotes > Bacteria > Bacteroidota > Sphingobacterium)
Genes are placed on KEGG's reference pathway by orthology. The organism may not use every step.

Lysine biosynthesis, DAP aminotransferase pathway, aspartate => lysine (module M00527, complete in this genome):
(5) 2,3,4,5-Tetrahydrodipicolinate <=> LL-2,6-Diaminoheptanedioate. LL-2,6-Diaminoheptanedioate + 2-Oxoglutarate <=> 2,3,4,5-Tetrahydrodipicolinate + L-Glutamate + H2O (R07613, EC 2.6.1.83). Catalysed by LL-diaminopimelate aminotransferase: KO02_12820.
(6) LL-2,6-Diaminoheptanedioate <=> meso-2,6-Diaminoheptanedioate (R02735, EC 5.1.1.7). Catalysed by diaminopimelate epimerase: KO02_20835.
(7) meso-2,6-Diaminoheptanedioate <=> L-Lysine. meso-2,6-Diaminoheptanedioate <=> L-Lysine + CO2 (R00451, EC 4.1.1.20). Catalysed by diaminopimelate decarboxylase: KO02_08135, KO02_17720.

Deoxyribonucleotide biosynthesis, ADP/GDP/CDP/UDP => dATP/dGTP/dCTP/dUTP (module M00053, complete in this genome):
(1) ADP <=> dADP. dADP + Thioredoxin disulfide + H2O <=> Thioredoxin + ADP (R02017, EC 1.17.4.1). Catalysed by ribonucleoside-diphosphate reductase alpha chain: KO02_20385, KO02_22365; ribonucleoside-diphosphate reductase beta chain: KO02_20390, KO02_22375.
(2) dADP <=> dATP. ATP + dADP <=> ADP + dATP (R01137, EC 2.7.4.6). Catalysed by nucleoside-diphosphate kinase: KO02_01885.
(3) New starting compound: GDP <=> dGDP. dGDP + Thioredoxin disulfide + H2O <=> GDP + Thioredoxin (R02019, EC 1.17.4.1). Catalysed by ribonucleoside-diphosphate reductase alpha chain: KO02_20385, KO02_22365; ribonucleoside-diphosphate reductase beta chain: KO02_20390, KO02_22375.
(4) dGDP <=> dGTP. ATP + dGDP <=> ADP + dGTP (R01857, EC 2.7.4.6). Catalysed by nucleoside-diphosphate kinase: KO02_01885.
(5) New starting compound: CDP <=> dCDP. dCDP + Thioredoxin disulfide + H2O <=> Thioredoxin + CDP (R02024, EC 1.17.4.1). Catalysed by ribonucleoside-diphosphate reductase alpha chain: KO02_20385, KO02_22365; ribonucleoside-diphosphate reductase beta chain: KO02_20390, KO02_22375.
(6) dCDP <=> dCTP. ATP + dCDP <=> ADP + dCTP (R02326, EC 2.7.4.6). Catalysed by nucleoside-diphosphate kinase: KO02_01885.
(7) New starting compound: UDP <=> dUDP. dUDP + Thioredoxin disulfide + H2O <=> Thioredoxin + UDP (R02018, EC 1.17.4.1). Catalysed by ribonucleoside-diphosphate reductase alpha chain: KO02_20385, KO02_22365; ribonucleoside-diphosphate reductase beta chain: KO02_20390, KO02_22375.
(8) dUDP <=> dUTP. ATP + dUDP <=> ADP + dUTP (R02331, EC 2.7.4.6). Catalysed by nucleoside-diphosphate kinase: KO02_01885.

Gluconeogenesis, oxaloacetate => fructose-6P (module M00003, complete in this genome):
(1) Oxaloacetate <=> Phosphoenolpyruvate. ATP + Oxaloacetate <=> ADP + Phosphoenolpyruvate + CO2 (R00341, EC 4.1.1.49). Catalysed by phosphoenolpyruvate carboxykinase (ATP): KO02_06040.
(2) Phosphoenolpyruvate <=> 2-Phospho-D-glycerate. Reaction R00658 (eno), as in step 9 of module M00001.
(3) 2-Phospho-D-glycerate <=> 3-Phospho-D-glycerate. Reaction R01518 (KO02_16505, KO02_22360, KO02_11750), as in step 8 of module M00001.
(4) 3-Phospho-D-glycerate <=> 3-Phospho-D-glyceroyl phosphate. Reaction R01512 (pgk), as in step 7 of module M00001.
(5) 3-Phospho-D-glyceroyl phosphate <=> D-Glyceraldehyde 3-phosphate. Reaction R01061 (KO02_11060, KO02_14245), as in step 6 of module M00001.
(6) D-Glyceraldehyde 3-phosphate <=> Glycerone phosphate. Reaction R01015 (KO02_05840), as in step 5 of module M00001.
(7) Glycerone phosphate + D-Glyceraldehyde 3-phosphate <=> D-Fructose 1,6-bisphosphate. Reaction R01068 (KO02_07725, KO02_09205), as in step 4 of module M00001.
(8) D-Fructose 1,6-bisphosphate <=> D-Fructose 6-phosphate. D-Fructose 1,6-bisphosphate + H2O <=> D-Fructose 6-phosphate + Orthophosphate (R00762, EC 3.1.3.11). Catalysed by fructose-1,6-bisphosphatase I: KO02_06045.

Benzoate degradation, benzoate => catechol / methylbenzoate => methylcatechol (module M00551, complete in this genome):
(1) Benzoate <=> (1R,6S)-1,6-Dihydroxycyclohexa-2,4-diene-1-carboxylate. Benzoate + NADH + H+ + Oxygen <=> (1R,6S)-1,6-Dihydroxycyclohexa-2,4-diene-1-carboxylate + NAD+ (R05621, EC 1.14.12.10). Catalysed by benzoate/toluate 1,2-dioxygenase subunit alpha: KO02_15960; benzoate/toluate 1,2-dioxygenase subunit beta: KO02_15965; benzoate/toluate 1,2-dioxygenase reductase component: KO02_15970.
(2) (1R,6S)-1,6-Dihydroxycyclohexa-2,4-diene-1-carboxylate <=> Catechol. (1R,6S)-1,6-Dihydroxycyclohexa-2,4-diene-1-carboxylate + NAD+ <=> Catechol + NADH + CO2 + H+ (R00813, EC 1.3.1.25). Catalysed by dihydroxycyclohexadiene carboxylate dehydrogenase: benD (KO02_15975).
(3) New starting compound: Toluate <=> cis-1,2-Dihydroxy-4-methylcyclohexa-3,5-diene-1-carboxylate. Toluate + Oxygen + NADH + H+ <=> cis-1,2-Dihydroxy-4-methylcyclohexa-3,5-diene-1-carboxylate + NAD+ (R05290, EC 1.14.12.-). Catalysed by benzoate/toluate 1,2-dioxygenase subunit alpha: KO02_15960; benzoate/toluate 1,2-dioxygenase subunit beta: KO02_15965; benzoate/toluate 1,2-dioxygenase reductase component: KO02_15970.
(4) cis-1,2-Dihydroxy-4-methylcyclohexa-3,5-diene-1-carboxylate <=> 4-Methylcatechol. cis-1,2-Dihydroxy-4-methylcyclohexa-3,5-diene-1-carboxylate + NAD+ <=> 4-Methylcatechol + CO2 + NADH + H+ (R05292, EC 1.3.1.67). Catalysed by dihydroxycyclohexadiene carboxylate dehydrogenase: benD.
(5) New starting compound: o-Toluate <=> 1,2-Dihydroxy-6-methylcyclohexa-3,5-dienecarboxylate. o-Toluate + Oxygen + NADH + H+ <=> 1,2-Dihydroxy-6-methylcyclohexa-3,5-dienecarboxylate + NAD+ (R05428, EC 1.14.12.-). Catalysed by benzoate/toluate 1,2-dioxygenase subunit alpha: KO02_15960; benzoate/toluate 1,2-dioxygenase subunit beta: KO02_15965; benzoate/toluate 1,2-dioxygenase reductase component: KO02_15970.
(6) 1,2-Dihydroxy-6-methylcyclohexa-3,5-dienecarboxylate <=> 2,3-Dihydroxytoluene. 1,2-Dihydroxy-6-methylcyclohexa-3,5-dienecarboxylate + NAD+ <=> 2,3-Dihydroxytoluene + NADH + CO2 + H+ (R05314, EC 1.3.1.68). Catalysed by dihydroxycyclohexadiene carboxylate dehydrogenase: benD.
(7) New starting compound: m-Methylbenzoate <=> 1,6-Dihydroxy-5-methylcyclohexa-2,4-dienecarboxylate. m-Methylbenzoate + NADH + Oxygen + H+ <=> 1,6-Dihydroxy-5-methylcyclohexa-2,4-dienecarboxylate + NAD+ (R05665, EC 1.14.12.-). Catalysed by benzoate/toluate 1,2-dioxygenase subunit alpha: KO02_15960; benzoate/toluate 1,2-dioxygenase subunit beta: KO02_15965; benzoate/toluate 1,2-dioxygenase reductase component: KO02_15970.
(8) 1,6-Dihydroxy-5-methylcyclohexa-2,4-dienecarboxylate <=> 2,3-Dihydroxytoluene. 1,6-Dihydroxy-5-methylcyclohexa-2,4-dienecarboxylate + NAD+ <=> 2,3-Dihydroxytoluene + CO2 + NADH + H+ (R05309, EC 1.3.1.-). Catalysed by dihydroxycyclohexadiene carboxylate dehydrogenase: benD.

Methylcitrate cycle (module M00982, complete in this genome):
(1) Oxaloacetate + Propanoyl-CoA <=> 2-Methylcitrate. 2-Methylcitrate + CoA <=> Propanoyl-CoA + Oxaloacetate + H2O (R00931, EC 2.3.3.5). Catalysed by 2-methylcitrate synthase: KO02_06525.
(2) 2-Methylcitrate <=> 2-Methyl-trans-aconitate. Reaction R11263. No gene is listed for this step.
(3) 2-Methyl-trans-aconitate <=> (Z)-But-2-ene-1,2,3-tricarboxylate. Reaction R11264. No gene is listed for this step.
  Alternative to steps 2-3: 2-Methylcitrate <=> (Z)-But-2-ene-1,2,3-tricarboxylate. 2-Methylcitrate <=> (Z)-But-2-ene-1,2,3-tricarboxylate + H2O (R04424, EC 4.2.1.79). Catalysed by 2-methylcitrate dehydratase: prpD (KO02_06530).
(4) (Z)-But-2-ene-1,2,3-tricarboxylate <=> (2S,3R)-3-Hydroxybutane-1,2,3-tricarboxylate. (2S,3R)-3-Hydroxybutane-1,2,3-tricarboxylate <=> (Z)-But-2-ene-1,2,3-tricarboxylate + H2O (R04425, EC 4.2.1.99). Catalysed by aconitate hydratase 2 / 2-methylisocitrate dehydratase: KO02_14275; aconitate hydratase A / 2-methylisocitrate dehydratase: acnA, KO02_14270.
(5) (2S,3R)-3-Hydroxybutane-1,2,3-tricarboxylate <=> Succinate. (2S,3R)-3-Hydroxybutane-1,2,3-tricarboxylate <=> Pyruvate + Succinate (R00409, EC 4.1.3.30). Catalysed by methylisocitrate lyase: prpB (KO02_06520).
(6) Succinate <=> Fumarate. Reaction R02164 (sdhA, KO02_02590, KO02_08195, KO02_02600), as in step 8 of module M00009.
(7) Fumarate <=> (S)-Malate. Reaction R01082 (fumC), as in step 9 of module M00009.
(8) (S)-Malate <=> Oxaloacetate. Reaction R00342 (KO02_17125), as in step 10 of module M00009. Alternatively: Reaction R00361 (KO02_07995), as in step 10 of module M00009.

NAD biosynthesis, aspartate => quinolinate => NAD (module M00115, complete in this genome):
(1) L-Aspartate <=> Iminoaspartate. L-Aspartate + Oxygen <=> Iminoaspartate + Hydrogen peroxide (R00481, EC 1.4.3.16). Catalysed by L-aspartate oxidase: KO02_00855. Alternatively: L-Aspartate + NAD+ <=> Iminoaspartate + NADH + H+ (R07410, EC 1.4.1.21). Catalysed by aspartate dehydrogenase: KO02_10440. Alternatively: L-Aspartate + NADP+ <=> Iminoaspartate + NADPH + H+ (R07407, EC 1.4.1.21). Catalysed by aspartate dehydrogenase: KO02_10440.
(2) Iminoaspartate <=> Quinolinate. Quinolinate + 2 H2O + Orthophosphate <=> Iminoaspartate + Glycerone phosphate (R04292, EC 2.5.1.72). Catalysed by quinolinate synthase: KO02_00860.
(3) Quinolinate <=> Nicotinate D-ribonucleotide. Nicotinate D-ribonucleotide + Diphosphate + CO2 <=> Quinolinate + 5-Phospho-alpha-D-ribose 1-diphosphate (R03348, EC 2.4.2.19). Catalysed by nicotinate-nucleotide pyrophosphorylase (carboxylating): KO02_11760.
(4) Nicotinate D-ribonucleotide <=> Deamino-NAD+. ATP + Nicotinate D-ribonucleotide <=> Diphosphate + Deamino-NAD+ (R03005, EC 2.7.7.18). Catalysed by nicotinate-nucleotide adenylyltransferase: KO02_00950.
(5) Deamino-NAD+ <=> NAD+. ATP + Deamino-NAD+ + L-Glutamine + H2O <=> AMP + Diphosphate + NAD+ + L-Glutamate (R00257, EC 6.3.5.1). Catalysed by NAD+ synthase (glutamine-hydrolysing): KO02_20190.

Tryptophan biosynthesis, chorismate => tryptophan (module M00023, complete in this genome):
(1) Chorismate <=> Anthranilate. Chorismate + Ammonia <=> Anthranilate + Pyruvate + H2O (R00985, EC 4.1.3.27). Catalysed by anthranilate synthase component I: KO02_02200; anthranilate synthase component II: KO02_02190. Alternatively: Chorismate + L-Glutamine <=> Anthranilate + Pyruvate + L-Glutamate (R00986, EC 4.1.3.27). Catalysed by anthranilate synthase component I: KO02_02200; anthranilate synthase component II: KO02_02190.
(2) Anthranilate <=> N-(5-Phospho-D-ribosyl)anthranilate. N-(5-Phospho-D-ribosyl)anthranilate + Diphosphate <=> Anthranilate + 5-Phospho-alpha-D-ribose 1-diphosphate (R01073, EC 2.4.2.18). Catalysed by anthranilate phosphoribosyltransferase: KO02_03745.
(3) N-(5-Phospho-D-ribosyl)anthranilate <=> 1-(2-Carboxyphenylamino)-1-deoxy-D-ribulose 5-phosphate (R03509, EC 5.3.1.24). Catalysed by phosphoribosylanthranilate isomerase: KO02_03740.
(4) 1-(2-Carboxyphenylamino)-1-deoxy-D-ribulose 5-phosphate <=> Indoleglycerol phosphate. 1-(2-Carboxyphenylamino)-1-deoxy-D-ribulose 5-phosphate <=> Indoleglycerol phosphate + CO2 + H2O (R03508, EC 4.1.1.48). Catalysed by indole-3-glycerol phosphate synthase: KO02_02185.
(5) Indoleglycerol phosphate <=> L-Tryptophan. L-Serine + Indoleglycerol phosphate <=> L-Tryptophan + D-Glyceraldehyde 3-phosphate + H2O (R02722, EC 4.2.1.20). Catalysed by tryptophan synthase alpha chain: KO02_03730; tryptophan synthase beta chain: KO02_03735.

Threonine biosynthesis, aspartate => homoserine => threonine (module M00018, complete in this genome):
(1) L-Aspartate <=> 4-Phospho-L-aspartate. Reaction R00480 (KO02_08130, KO02_12895, KO02_18795), as in step 1 of module M00527.
(2) 4-Phospho-L-aspartate <=> L-Aspartate 4-semialdehyde. Reaction R02291 (KO02_22840), as in step 2 of module M00527.
(3) L-Aspartate 4-semialdehyde <=> L-Homoserine. L-Homoserine + NAD+ <=> L-Aspartate 4-semialdehyde + NADH + H+ (R01773, EC 1.1.1.3). Catalysed by homoserine dehydrogenase: KO02_12835; bifunctional aspartokinase / homoserine dehydrogenase 1: KO02_18795. Alternatively: L-Homoserine + NADP+ <=> L-Aspartate 4-semialdehyde + NADPH + H+ (R01775, EC 1.1.1.3). Catalysed by homoserine dehydrogenase: KO02_12835; bifunctional aspartokinase / homoserine dehydrogenase 1: KO02_18795.
(4) L-Homoserine <=> O-Phospho-L-homoserine. ATP + L-Homoserine <=> ADP + O-Phospho-L-homoserine (R01771, EC 2.7.1.39). Catalysed by homoserine kinase: KO02_18790.
(5) O-Phospho-L-homoserine <=> L-Threonine. O-Phospho-L-homoserine + H2O <=> L-Threonine + Orthophosphate (R01466, EC 4.2.3.1). Catalysed by threonine synthase: KO02_18785.

Lycopene biosynthesis, geranylgeranyl-PP => lycopene (module M00097, complete in this genome):
(1) Geranylgeranyl diphosphate <=> Prephytoene diphosphate. 2 Geranylgeranyl diphosphate <=> Diphosphate + Prephytoene diphosphate (R02065, EC 2.5.1.32). Catalysed by 15-cis-phytoene synthase: KO02_17310.
(2) Prephytoene diphosphate <=> 15-cis-Phytoene. Prephytoene diphosphate <=> Diphosphate + 15-cis-Phytoene (R04218, EC 2.5.1.32). Catalysed by 15-cis-phytoene synthase: KO02_17310.
(3) 15-cis-Phytoene <=> 15,9'-dicis-Phytofluene. Reaction R09653. No gene is listed for this step.
(4) 15,9'-dicis-Phytofluene <=> 9,15,9'-tricis-zeta-Carotene. Reaction R09654. No gene is listed for this step.
(5) 9,15,9'-tricis-zeta-Carotene <=> 9,9'-dicis-zeta-Carotene. Reaction R09655. No gene is listed for this step.
(6) 9,9'-dicis-zeta-Carotene <=> 7,9,9'-tricis-Neurosporene. Reaction R09656. No gene is listed for this step.
(7) 7,9,9'-tricis-Neurosporene <=> 7,9,7',9'-tetracis-Lycopene. Reaction R09658. No gene is listed for this step.
(8) 7,9,7',9'-tetracis-Lycopene <=> Lycopene. Reaction R07512. No gene is listed for this step.
(9) From the product of step 2: 15-cis-Phytoene <=> all-trans-Phytofluene. 15-cis-Phytoene + Acceptor <=> all-trans-Phytofluene + Reduced acceptor (R09692, EC 1.3.99.28, 1.3.99.29, 1.3.99.31). Catalysed by phytoene desaturase: KO02_17305.
(10) all-trans-Phytofluene <=> all-trans-zeta-Carotene. all-trans-Phytofluene + Acceptor <=> all-trans-zeta-Carotene + Reduced acceptor (R04787, EC 1.3.99.28, 1.3.99.29, 1.3.99.31). Catalysed by phytoene desaturase: KO02_17305.
(11) all-trans-zeta-Carotene <=> all-trans-Neurosporene. all-trans-zeta-Carotene + Reduced acceptor + Oxygen <=> all-trans-Neurosporene + 2 H2O + Acceptor (R04798, EC 1.3.99.26, 1.3.99.28, 1.3.99.31). Catalysed by phytoene desaturase: KO02_17305.
(12) all-trans-Neurosporene <=> Lycopene. all-trans-Neurosporene + Reduced acceptor + Oxygen <=> Lycopene + Acceptor + 2 H2O (R04800, EC 1.3.99.26, 1.3.99.31). Catalysed by phytoene desaturase: KO02_17305.

Menaquinone biosynthesis, futalosine pathway (module M00930, complete in this genome):
(1) Chorismate <=> 3-[(1-Carboxyvinyl)oxy]benzoate. Chorismate <=> 3-[(1-Carboxyvinyl)oxy]benzoate + H2O (R10666, EC 4.2.1.151). Catalysed by chorismate dehydratase: KO02_12800.
(2) 3-[(1-Carboxyvinyl)oxy]benzoate <=> 6-Amino-6-deoxyfutalosine. S-Adenosyl-L-methionine + 3-[(1-Carboxyvinyl)oxy]benzoate + H2O <=> 6-Amino-6-deoxyfutalosine + L-Methionine + HCO3- (R10667, EC 2.5.1.120). Catalysed by aminodeoxyfutalosine synthase: KO02_12810.
(3) 6-Amino-6-deoxyfutalosine <=> Futalosine. 6-Amino-6-deoxyfutalosine + H2O <=> Futalosine + Ammonia (R10695, EC 3.5.4.40). Catalysed by aminodeoxyfutalosine deaminase: KO02_02130.
(4) Futalosine <=> Dehypoxanthine futalosine. Futalosine + H2O <=> Dehypoxanthine futalosine + Hypoxanthine (R08587, EC 3.2.2.26). Catalysed by futalosine hydrolase: KO02_00760.
(5) Dehypoxanthine futalosine <=> Cyclic dehypoxanthine futalosine. Dehypoxanthine futalosine + S-Adenosyl-L-methionine <=> Cyclic dehypoxanthine futalosine + 5'-Deoxyadenosine + L-Methionine (R08588, EC 1.21.98.1). Catalysed by cyclic dehypoxanthinyl futalosine synthase: KO02_05870.
(6) Cyclic dehypoxanthine futalosine <=> 1,4-Dihydroxy-6-naphthoate. Cyclic dehypoxanthine futalosine <=> 1,4-Dihydroxy-6-naphthoate + Glycerone (R08589, EC 4.1.99.29). Catalysed by 5,8-dihydroxy-2-naphthoate synthase: KO02_00985.

Guanine ribonucleotide biosynthesis, IMP => GDP,GTP (module M00050, complete in this genome):
(1) IMP <=> Xanthosine 5'-phosphate. IMP + NAD+ + H2O <=> Xanthosine 5'-phosphate + NADH + H+ (R01130, EC 1.1.1.205). Catalysed by IMP dehydrogenase: KO02_14795.
(2) Xanthosine 5'-phosphate <=> GMP. ATP + Xanthosine 5'-phosphate + Ammonia <=> AMP + Diphosphate + GMP (R01230, EC 6.3.5.2). Catalysed by GMP synthase (glutamine-hydrolysing): guaA (KO02_07880). Alternatively: ATP + Xanthosine 5'-phosphate + L-Glutamine + H2O <=> AMP + Diphosphate + GMP + L-Glutamate (R01231, EC 6.3.5.2). Catalysed by GMP synthase (glutamine-hydrolysing): guaA.
(3) GMP <=> GDP. ATP + GMP <=> ADP + GDP (R00332, EC 2.7.4.8). Catalysed by guanylate kinase: KO02_00945.
(4) GDP <=> GTP. ATP + GDP <=> ADP + GTP (R00330, EC 2.7.4.6). Catalysed by nucleoside-diphosphate kinase: KO02_01885.

Pyrimidine ribonucleotide biosynthesis, UMP => UDP/UTP,CDP/CTP (module M00052, complete in this genome):
(1) UMP <=> UDP. ATP + UMP <=> ADP + UDP (R00158, EC 2.7.4.22). Catalysed by uridylate kinase: pyrH (KO02_03905).
(2) UDP <=> UTP. ATP + UDP <=> ADP + UTP (R00156, EC 2.7.4.6). Catalysed by nucleoside-diphosphate kinase: KO02_01885.
(3) UTP <=> CTP. ATP + UTP + Ammonia <=> ADP + Orthophosphate + CTP (R00571, EC 6.3.4.2). Catalysed by CTP synthase: KO02_18305. Alternatively: ATP + UTP + L-Glutamine + H2O <=> ADP + Orthophosphate + CTP + L-Glutamate (R00573, EC 6.3.4.2). Catalysed by CTP synthase: KO02_18305.
(4) CTP <=> CDP. ATP + CDP <=> ADP + CTP (R00570, EC 2.7.4.6). Catalysed by nucleoside-diphosphate kinase: KO02_01885.

Pentose phosphate pathway, non-oxidative phase, fructose-6P => ribose-5P (module M00007, complete in this genome):
(1) D-Fructose 6-phosphate + D-Glyceraldehyde 3-phosphate <=> D-Erythrose 4-phosphate + D-Xylulose 5-phosphate (R01067, EC 2.2.1.1). Catalysed by transketolase: KO02_18730, KO02_18735.
(2) D-Erythrose 4-phosphate + D-Fructose 6-phosphate <=> Sedoheptulose 7-phosphate + D-Glyceraldehyde 3-phosphate. Sedoheptulose 7-phosphate + D-Glyceraldehyde 3-phosphate <=> D-Erythrose 4-phosphate + D-Fructose 6-phosphate (R08575, EC 2.2.1.2). Catalysed by transaldolase: KO02_17145.
(3) Sedoheptulose 7-phosphate + D-Glyceraldehyde 3-phosphate <=> D-Ribose 5-phosphate + D-Xylulose 5-phosphate (R01641, EC 2.2.1.1). Catalysed by transketolase: KO02_18730, KO02_18735.
(4) D-Xylulose 5-phosphate <=> D-Ribulose 5-phosphate. D-Ribulose 5-phosphate <=> D-Xylulose 5-phosphate (R01529, EC 5.1.3.1). Catalysed by ribulose-phosphate 3-epimerase: KO02_14280.
(5) D-Ribulose 5-phosphate <=> D-Ribose 5-phosphate. D-Ribose 5-phosphate <=> D-Ribulose 5-phosphate (R01056, EC 5.3.1.6). Catalysed by ribose 5-phosphate isomerase B: KO02_03960.

Coenzyme A biosynthesis, pantothenate => CoA (module M00120, complete in this genome):
(1) Pantothenate <=> D-4'-Phosphopantothenate. ATP + Pantothenate <=> ADP + D-4'-Phosphopantothenate (R03018, EC 2.7.1.33). Catalysed by type I pantothenate kinase: KO02_08760.
(2) D-4'-Phosphopantothenate <=> (R)-4'-Phosphopantothenoyl-L-cysteine. CTP + D-4'-Phosphopantothenate + L-Cysteine <=> CMP + Diphosphate + (R)-4'-Phosphopantothenoyl-L-cysteine (R04231, EC 6.3.2.5). Catalysed by phosphopantothenoylcysteine decarboxylase / phosphopantothenate---cysteine ligase: KO02_23435.
(3) (R)-4'-Phosphopantothenoyl-L-cysteine <=> Pantetheine 4'-phosphate. (R)-4'-Phosphopantothenoyl-L-cysteine <=> Pantetheine 4'-phosphate + CO2 (R03269, EC 4.1.1.36). Catalysed by phosphopantothenoylcysteine decarboxylase / phosphopantothenate---cysteine ligase: KO02_23435.
(4) Pantetheine 4'-phosphate <=> Dephospho-CoA. ATP + Pantetheine 4'-phosphate <=> Diphosphate + Dephospho-CoA (R03035, EC 2.7.7.3). Catalysed by pantetheine-phosphate adenylyltransferase: KO02_11890.
(5) Dephospho-CoA <=> CoA. ATP + Dephospho-CoA <=> ADP + CoA (R00130, EC 2.7.1.24). Catalysed by dephospho-CoA kinase: KO02_14555.

Methionine degradation (module M00035, complete in this genome):
(1) L-Methionine <=> S-Adenosyl-L-methionine. Orthophosphate + Diphosphate + S-Adenosyl-L-methionine <=> ATP + L-Methionine + H2O (R00177, EC 2.5.1.6). Catalysed by S-adenosylmethionine synthetase: KO02_23270.
(2) S-Adenosyl-L-methionine <=> S-Adenosyl-L-homocysteine. S-Adenosyl-L-methionine + DNA cytosine <=> S-Adenosyl-L-homocysteine + 5-Methylcytosine in DNA (R04858, EC 2.1.1.37). Catalysed by DNA (cytosine-5)-methyltransferase 1: KO02_16080.
(3) S-Adenosyl-L-homocysteine <=> L-Homocysteine. S-Adenosyl-L-homocysteine + H2O <=> Adenosine + L-Homocysteine (R00192, EC 3.13.2.1). Catalysed by adenosylhomocysteinase: KO02_02960.
(4) L-Serine + L-Homocysteine <=> L-Cystathionine. L-Serine + L-Homocysteine <=> L-Cystathionine + H2O (R01290, EC 4.2.1.22). Catalysed by cystathionine beta-synthase: KO02_07275.

Adenine ribonucleotide biosynthesis, IMP => ADP,ATP (module M00049, complete in this genome):
(1) IMP <=> N6-(1,2-Dicarboxyethyl)-AMP. GTP + IMP + L-Aspartate <=> GDP + Orthophosphate + N6-(1,2-Dicarboxyethyl)-AMP (R01135, EC 6.3.4.4). Catalysed by adenylosuccinate synthase: KO02_12040.
(2) N6-(1,2-Dicarboxyethyl)-AMP <=> AMP. N6-(1,2-Dicarboxyethyl)-AMP <=> Fumarate + AMP (R01083, EC 4.3.2.2). Catalysed by adenylosuccinate lyase: KO02_18720.
(3) AMP <=> ADP. ATP + AMP <=> 2 ADP (R00127, EC 2.7.4.3). Catalysed by adenylate kinase: KO02_07635.
(4) ADP <=> ATP. ATP + NDP <=> ADP + Nucleoside triphosphate (R00331, EC 2.7.4.6). Catalysed by nucleoside-diphosphate kinase: KO02_01885.

CMP-KDO biosynthesis, ribulose-5P => CMP-KDO (module M00063, complete in this genome):
(1) D-Ribulose 5-phosphate <=> D-Arabinose 5-phosphate. D-Arabinose 5-phosphate <=> D-Ribulose 5-phosphate (R01530, EC 5.3.1.13). Catalysed by arabinose-5-phosphate isomerase: KO02_14345.
(2) D-Arabinose 5-phosphate <=> 3-Deoxy-D-manno-octulosonate 8-phosphate. 3-Deoxy-D-manno-octulosonate 8-phosphate + Orthophosphate <=> Phosphoenolpyruvate + D-Arabinose 5-phosphate + H2O (R03254, EC 2.5.1.55). Catalysed by 2-dehydro-3-deoxyphosphooctonate aldolase (KDO 8-P synthase): KO02_14335.
(3) 3-Deoxy-D-manno-octulosonate 8-phosphate <=> 3-Deoxy-D-manno-octulosonate. 3-Deoxy-D-manno-octulosonate 8-phosphate + H2O <=> 3-Deoxy-D-manno-octulosonate + Orthophosphate (R03350, EC 3.1.3.45). Catalysed by 3-deoxy-D-manno-octulosonate 8-phosphate phosphatase (KDO 8-P phosphatase): KO02_03710.
(4) 3-Deoxy-D-manno-octulosonate <=> CMP-3-deoxy-D-manno-octulosonate. CTP + 3-Deoxy-D-manno-octulosonate <=> Diphosphate + CMP-3-deoxy-D-manno-octulosonate (R03351, EC 2.7.7.38). Catalysed by 3-deoxy-manno-octulosonate cytidylyltransferase (CMP-KDO synthetase): KO02_08850.

Histidine degradation, histidine => N-formiminoglutamate => glutamate (module M00045, complete in this genome):
(1) L-Histidine <=> Urocanate. L-Histidine <=> Urocanate + Ammonia (R01168, EC 4.3.1.3). Catalysed by histidine ammonia-lyase: KO02_08880.
(2) Urocanate <=> 4-Imidazolone-5-propanoate. 4-Imidazolone-5-propanoate <=> Urocanate + H2O (R02914, EC 4.2.1.49). Catalysed by urocanate hydratase: KO02_08870.
(3) 4-Imidazolone-5-propanoate <=> N-Formimino-L-glutamate. 4-Imidazolone-5-propanoate + H2O <=> N-Formimino-L-glutamate (R02288, EC 3.5.2.7). Catalysed by imidazolonepropionase: KO02_08875.
(4) N-Formimino-L-glutamate <=> N-Formyl-L-glutamate. Reaction R02286. No gene is listed for this step.
(5) N-Formyl-L-glutamate <=> L-Glutamate. Reaction R00525. No gene is listed for this step.
  Alternative to steps 4-5: N-Formimino-L-glutamate <=> L-Glutamate. N-Formimino-L-glutamate + H2O <=> L-Glutamate + Formamide (R02285, EC 3.5.3.8). Catalysed by formiminoglutamase: KO02_01820, KO02_08865.

Glycine cleavage system (module M00621, complete in this genome):
(1) Glycine + Lipoylprotein <=> [Protein]-S8-aminomethyldihydrolipoyllysine + CO2 (R03425, EC 1.4.4.2). Catalysed by glycine cleavage system P protein (glycine dehydrogenase): KO02_01110.
(2) [Protein]-S8-aminomethyldihydrolipoyllysine + Tetrahydrofolate <=> Dihydrolipoylprotein + 5,10-Methylenetetrahydrofolate + Ammonia (R04125, EC 2.1.2.10). Catalysed by glycine cleavage system T protein (aminomethyltransferase): KO02_01025.
(3) Dihydrolipoylprotein <=> Lipoylprotein. Dihydrolipoylprotein + NAD+ <=> Lipoylprotein + NADH + H+ (R03815, EC 1.8.1.4). Catalysed by dihydrolipoyl dehydrogenase: KO02_03670, KO02_03685.
(4) From the substrate of step 2: Glycine + Tetrahydrofolate <=> Ammonia + 5,10-Methylenetetrahydrofolate. Glycine + Tetrahydrofolate + NAD+ <=> 5,10-Methylenetetrahydrofolate + Ammonia + CO2 + NADH + H+ (R01221, EC 1.4.1.27). Catalysed by glycine cleavage system P protein (glycine dehydrogenase): KO02_01110; dihydrolipoyl dehydrogenase: KO02_03670, KO02_03685; glycine cleavage system T protein (aminomethyltransferase): KO02_01025; glycine cleavage system H protein: KO02_00775, KO02_14925.

Galactose degradation, Leloir pathway, galactose => alpha-D-glucose-1P (module M00632, complete in this genome):
(1) D-Galactose <=> alpha-D-Galactose (R10619, EC 5.1.3.3). Catalysed by aldose 1-epimerase: KO02_02820, KO02_20245.
(2) alpha-D-Galactose <=> alpha-D-Galactose 1-phosphate. ATP + alpha-D-Galactose <=> ADP + alpha-D-Galactose 1-phosphate (R01092, EC 2.7.1.6). Catalysed by galactokinase: KO02_01910.
(3) alpha-D-Galactose 1-phosphate + UDP-glucose <=> UDP-alpha-D-galactose + D-Glucose 1-phosphate. UDP-glucose + alpha-D-Galactose 1-phosphate <=> D-Glucose 1-phosphate + UDP-alpha-D-galactose (R00955, EC 2.7.7.12). Catalysed by UDPglucose--hexose-1-phosphate uridylyltransferase: KO02_01905.
(4) UDP-alpha-D-galactose <=> UDP-glucose. UDP-glucose <=> UDP-alpha-D-galactose (R00291, EC 5.1.3.2). Catalysed by UDP-glucose 4-epimerase: KO02_01930.

Catechol ortho-cleavage, catechol => 3-oxoadipate (module M00568, complete in this genome):
(1) Catechol <=> cis,cis-Muconate. Catechol + Oxygen <=> cis,cis-Muconate (R00817, EC 1.13.11.1). Catalysed by catechol 1,2-dioxygenase: KO02_15955.
(2) cis,cis-Muconate <=> (S)-5-Oxo-2,5-dihydrofuran-2-acetate (R06989, EC 5.5.1.1). Catalysed by muconate cycloisomerase: KO02_15945.
(3) (S)-5-Oxo-2,5-dihydrofuran-2-acetate <=> 2-Oxo-2,3-dihydrofuran-5-acetate (R06990, EC 5.3.3.4). Catalysed by muconolactone D-isomerase: KO02_15950.
(4) 2-Oxo-2,3-dihydrofuran-5-acetate <=> 3-Oxoadipate. 2-Oxo-2,3-dihydrofuran-5-acetate + H2O <=> 3-Oxoadipate (R02991, EC 3.1.1.24). Catalysed by 3-oxoadipate enol-lactonase: KO02_15980.

Fatty acid biosynthesis, initiation (module M00082, complete in this genome):
(1) Acetyl-CoA <=> Malonyl-CoA. ATP + Acetyl-CoA + HCO3- <=> ADP + Orthophosphate + Malonyl-CoA (R00742, EC 6.4.1.2). Catalysed by acetyl-CoA carboxylase, biotin carboxylase subunit: KO02_03970; acetyl-CoA carboxylase carboxyl transferase subunit alpha: KO02_12955; acetyl-CoA carboxylase carboxyl transferase subunit beta: KO02_03495; acetyl-CoA carboxylase biotin carboxyl carrier protein: KO02_03975.
(2) Malonyl-CoA <=> Malonyl-[acyl-carrier protein]. Malonyl-CoA + Acyl-carrier protein <=> CoA + Malonyl-[acyl-carrier protein] (R01626, EC 2.3.1.39). Catalysed by [acyl-carrier-protein] S-malonyltransferase: KO02_23275.
(3) From the substrate of step 1: Acetyl-CoA <=> Acetyl-[acyl-carrier protein]. Reaction R01624. No gene is listed for this step.
(4) Acetyl-[acyl-carrier protein] + Malonyl-[acyl-carrier protein] <=> Acetoacetyl-[acp]. Reaction R04355 (KO02_12695, KO02_02275), as in step 1 of module M00083.
  Alternative to steps 3-4: Acetyl-CoA + Malonyl-[acyl-carrier protein] <=> Acetoacetyl-[acp]. Acetyl-CoA + Malonyl-[acyl-carrier protein] <=> Acetoacetyl-[acp] + CoA + CO2 (R10707, EC 2.3.1.180). Catalysed by 3-oxoacyl-[acyl-carrier-protein] synthase III: KO02_03980, KO02_11260, KO02_16895, KO02_18995.

dTDP-L-Rha biosynthesis, Glc-1P => dTDP-L-Rha (module M00793, complete in this genome):
(1) D-Glucose 1-phosphate <=> dTDP-glucose. dTTP + D-Glucose 1-phosphate <=> Diphosphate + dTDP-glucose (R02328, EC 2.7.7.24). Catalysed by glucose-1-phosphate thymidylyltransferase: KO02_22695.
(2) dTDP-glucose <=> dTDP-4-oxo-6-deoxy-D-glucose. dTDP-glucose <=> dTDP-4-oxo-6-deoxy-D-glucose + H2O (R06513, EC 4.2.1.46). Catalysed by dTDP-glucose 4,6-dehydratase: KO02_01935, KO02_22710.
(3) dTDP-4-oxo-6-deoxy-D-glucose <=> dTDP-4-dehydro-beta-L-rhamnose (R06514, EC 5.1.3.13). Catalysed by dTDP-4-dehydrorhamnose 3,5-epimerase: KO02_22705.
(4) dTDP-4-dehydro-beta-L-rhamnose <=> dTDP-L-rhamnose. dTDP-L-rhamnose + NADP+ <=> dTDP-4-dehydro-beta-L-rhamnose + NADPH + H+ (R02777, EC 1.1.1.133). Catalysed by dTDP-4-dehydrorhamnose reductase: KO02_03820, KO02_22700.

Lipoic acid biosynthesis, plants and bacteria, octanoyl-ACP => dihydrolipoyl-E2/H (module M00881, complete in this genome):
(1) Octanoyl-[acp] <=> [Lipoyl-carrier protein E2]-N6-octanoyl-L-lysine. Octanoyl-[acp] + Lipoyl-carrier protein E2 <=> [Lipoyl-carrier protein E2]-N6-octanoyl-L-lysine + Acyl-carrier protein (R12427, EC 2.3.1.181). Catalysed by lipoyl(octanoyl) transferase: KO02_21060.
(2) [Lipoyl-carrier protein E2]-N6-octanoyl-L-lysine <=> Enzyme N6-(dihydrolipoyl)lysine. [Lipoyl-carrier protein E2]-N6-octanoyl-L-lysine + [Fe-S] cluster scaffold protein carrying a [4Fe-4S]2+ cluster + 2 S-Adenosyl-L-methionine + 2 Reduced [2Fe-2S] ferredoxin + 8 H+ <=> Enzyme N6-(dihydrolipoyl)lysine + [Fe-S] cluster scaffold protein + 2 Hydrogen sulfide + 4 Fe2+ + 2 L-Methionine + 2 5'-Deoxyadenosine + 2 Oxidized [2Fe-2S] ferredoxin (R12423, EC 2.8.1.8). Catalysed by lipoyl synthase: KO02_02920.
(3) From the substrate of step 1: Octanoyl-[acp] <=> [Glycine cleavage system H]-N6-octanoyl-L-lysine. Octanoyl-[acp] + Glycine cleavage system H <=> [Glycine cleavage system H]-N6-octanoyl-L-lysine + Acyl-carrier protein (R12428, EC 2.3.1.181). Catalysed by lipoyl(octanoyl) transferase: KO02_21060.
(4) [Glycine cleavage system H]-N6-octanoyl-L-lysine <=> Dihydrolipoylprotein. [Glycine cleavage system H]-N6-octanoyl-L-lysine + [Fe-S] cluster scaffold protein carrying a [4Fe-4S]2+ cluster + 2 S-Adenosyl-L-methionine + 2 Reduced [2Fe-2S] ferredoxin + 8 H+ <=> Dihydrolipoylprotein + [Fe-S] cluster scaffold protein + 2 Hydrogen sulfide + 4 Fe2+ + 2 L-Methionine + 2 5'-Deoxyadenosine + 2 Oxidized [2Fe-2S] ferredoxin (R12424, EC 2.8.1.8). Catalysed by lipoyl synthase: KO02_02920.

UDP-L-FucNAc biosynthesis, UDP-GlcNAc => UDP-L-FucNAc (module M00923, complete in this genome):
(1) UDP-N-acetyl-alpha-D-glucosamine <=> UDP-2-acetamido-2,6-dideoxy-beta-L-arabino-hexos-4-ulose. UDP-N-acetyl-alpha-D-glucosamine <=> UDP-2-acetamido-2,6-dideoxy-beta-L-arabino-hexos-4-ulose + H2O (R09697, EC 4.2.1.115). Catalysed by UDP-N-acetylglucosamine 4,6-dehydratase: KO02_22570.
(2) UDP-2-acetamido-2,6-dideoxy-beta-L-arabino-hexos-4-ulose <=> UDP-2-acetamido-2,6-dideoxy-beta-L-lyxo-4-hexulose (R12553, EC 1.1.1.367). Catalysed by UDP-2-acetamido-2,6-beta-L-arabino-hexul-4-ose reductase: KO02_22560.
(3) UDP-2-acetamido-2,6-dideoxy-beta-L-lyxo-4-hexulose <=> UDP-2-acetamido-2,6-dideoxy-beta-L-talose. UDP-2-acetamido-2,6-dideoxy-beta-L-lyxo-4-hexulose + NADPH + H+ <=> UDP-2-acetamido-2,6-dideoxy-beta-L-talose + NADP+ (R12552, EC 1.1.1.367). Catalysed by UDP-2-acetamido-2,6-beta-L-arabino-hexul-4-ose reductase: KO02_22560.
(4) UDP-2-acetamido-2,6-dideoxy-beta-L-talose <=> UDP-N-acetyl-beta-L-fucosamine (R10676, EC 5.1.3.28). Catalysed by UDP-N-acetyl-L-fucosamine synthase: KO02_22555.

UDP-GalNAcA biosynthesis, UDP-GlcNAc => UDP-GalNAcA (module M01036, complete in this genome):
(1) UDP-N-acetyl-alpha-D-glucosamine <=> UDP-N-acetyl-2-amino-2-deoxy-D-glucuronate. UDP-N-acetyl-alpha-D-glucosamine + 2 NAD+ + H2O <=> UDP-N-acetyl-2-amino-2-deoxy-D-glucuronate + 2 NADH + 2 H+ (R00421, EC 1.1.1.136). Catalysed by UDP-N-acetyl-D-glucosamine/UDP-N-acetyl-D-galactosamine dehydrogenase: KO02_22600.
(2) UDP-N-acetyl-2-amino-2-deoxy-D-glucuronate <=> UDP-N-acetyl-D-galactosaminuronic acid (R08706, EC 5.1.3.45). Catalysed by UDP-N-acetylglucosamine/UDP-N-acetyl-alpha-D-glucosaminouronate 4-epimerase: KO02_22605.
(3) From the substrate of step 1: UDP-N-acetyl-alpha-D-glucosamine <=> UDP-N-acetyl-D-galactosamine (R00418, EC 5.1.3.7). Catalysed by UDP-N-acetylglucosamine/UDP-N-acetyl-alpha-D-glucosaminouronate 4-epimerase: KO02_22605.
(4) UDP-N-acetyl-D-galactosamine <=> UDP-N-acetyl-D-galactosaminuronic acid. UDP-N-acetyl-D-galactosamine + 2 NAD+ + H2O <=> UDP-N-acetyl-D-galactosaminuronic acid + 2 NADH + 2 H+ (R06894, EC 1.1.1.-). Catalysed by UDP-N-acetyl-D-glucosamine/UDP-N-acetyl-D-galactosamine dehydrogenase: KO02_22600.

C10-C20 isoprenoid biosynthesis, bacteria (module M00364, complete in this genome):
(1) Dimethylallyl diphosphate + Isopentenyl diphosphate <=> Geranyl diphosphate. Dimethylallyl diphosphate + Isopentenyl diphosphate <=> Diphosphate + Geranyl diphosphate (R01658, EC 2.5.1.1). Catalysed by geranylgeranyl diphosphate synthase, type II: KO02_19840.
(2) Geranyl diphosphate + Isopentenyl diphosphate <=> trans,trans-Farnesyl diphosphate. Geranyl diphosphate + Isopentenyl diphosphate <=> Diphosphate + trans,trans-Farnesyl diphosphate (R02003, EC 2.5.1.10). Catalysed by geranylgeranyl diphosphate synthase, type II: KO02_19840.
(3) trans,trans-Farnesyl diphosphate + Isopentenyl diphosphate <=> Geranylgeranyl diphosphate. trans,trans-Farnesyl diphosphate + Isopentenyl diphosphate <=> Diphosphate + Geranylgeranyl diphosphate (R02061, EC 2.5.1.29). Catalysed by geranylgeranyl diphosphate synthase, type II: KO02_19840.

Proline biosynthesis, glutamate => proline (module M00015, complete in this genome):
(1) L-Glutamate <=> L-Glutamyl 5-phosphate. ATP + L-Glutamate <=> ADP + L-Glutamyl 5-phosphate (R00239, EC 2.7.2.11). Catalysed by glutamate 5-kinase: KO02_02995.
(2) L-Glutamyl 5-phosphate <=> L-Glutamate 5-semialdehyde. L-Glutamate 5-semialdehyde + Orthophosphate + NADP+ <=> L-Glutamyl 5-phosphate + NADPH + H+ (R03313, EC 1.2.1.41). Catalysed by glutamate-5-semialdehyde dehydrogenase: KO02_03000.
(3) L-Glutamate 5-semialdehyde <=> (S)-1-Pyrroline-5-carboxylate. L-Glutamate 5-semialdehyde <=> (S)-1-Pyrroline-5-carboxylate + H2O (R03314). Non-enzymatic.
(4) (S)-1-Pyrroline-5-carboxylate <=> L-Proline. L-Proline + NADP+ <=> (S)-1-Pyrroline-5-carboxylate + NADPH + H+ (R01251, EC 1.5.1.2). Catalysed by pyrroline-5-carboxylate reductase: KO02_02490.

Phosphatidylethanolamine (PE) biosynthesis, PA => PS => PE (module M00093, complete in this genome):
(1) Phosphatidate <=> CDP-diacylglycerol. CTP + Phosphatidate <=> Diphosphate + CDP-diacylglycerol (R01799, EC 2.7.7.41). Catalysed by phosphatidate cytidylyltransferase: KO02_00790.
(2) CDP-diacylglycerol <=> Phosphatidylserine. CDP-diacylglycerol + L-Serine <=> CMP + Phosphatidylserine (R01800, EC 2.7.8.8). Catalysed by CDP-diacylglycerol---serine O-phosphatidyltransferase: KO02_05560.
(3) Phosphatidylserine <=> Phosphatidylethanolamine. Phosphatidylserine <=> Phosphatidylethanolamine + CO2 (R02055, EC 4.1.1.65). Catalysed by phosphatidylserine decarboxylase: KO02_23370.

Cysteine biosynthesis, serine => cysteine (module M00021, complete in this genome):
(1) L-Serine <=> O-Acetyl-L-serine. L-Serine + Acetyl-CoA <=> O-Acetyl-L-serine + CoA (R00586, EC 2.3.1.30). Catalysed by serine O-acetyltransferase: KO02_04370.
(2) O-Acetyl-L-serine + Hydrogen sulfide <=> L-Cysteine. O-Acetyl-L-serine + Hydrogen sulfide <=> L-Cysteine + Acetate (R00897, EC 2.5.1.47). Catalysed by cysteine synthase: KO02_07960.

Proline degradation, proline => glutamate (module M00970, complete in this genome):
(1) L-Proline <=> (S)-1-Pyrroline-5-carboxylate. L-Proline + Quinone <=> (S)-1-Pyrroline-5-carboxylate + Hydroquinone (R01253, EC 1.5.5.2). Catalysed by proline dehydrogenase: KO02_08420, KO02_08805.
(2) (S)-1-Pyrroline-5-carboxylate <=> L-Glutamate 5-semialdehyde. L-Glutamate 5-semialdehyde <=> (S)-1-Pyrroline-5-carboxylate + H2O (R03314). Non-enzymatic.
(3) L-Glutamate 5-semialdehyde <=> L-Glutamate. L-Glutamate 5-semialdehyde + NADP+ + H2O <=> L-Glutamate + NADPH + H+ (R13148, EC 1.2.1.88). Catalysed by 1-pyrroline-5-carboxylate dehydrogenase: KO02_02635.
